sth (karynalysenko/systems_biology), a genome-scale metabolic model of an organism or community that the file does not name: subsystems with one or two reactions
The model file names no subsystems; reactions are grouped by the subsystem or pathway that their identifiers have in BiGG, VMH, KEGG or MetaCyc, so a group may be only a fragment of its pathway.

NAD Metabolism
- H + Nicotinamide + 5 Phospho alpha D ribose 1 diphosphate -> NMN + Diphosphate in the cytoplasm. NMN synthetase (EC 2.4.2.12), encoded by CH8_1014 or CH8_1169 or CH8_1174.

Transport, Inner Membrane
- cellobiose [extracellular] + Phosphoenolpyruvate [cytoplasm] -> 6 Phospho beta D glucosyl 1 4 D glucose [cytoplasm] + Pyruvate [cytoplasm]. cellobiose transport via PEP:Pyr PTS, encoded by CH8_1345 and CH8_1344 and CH8_1458.

Glycerolipid metabolism
- ATP + Dihydroxyacetone <-> ADP + Dihydroxyacetone phosphate + H in the cytoplasm. dihydroxyacetone kinase (EC 2.7.1.29), encoded by CH8_1988.

Nucleotides and nucleic acids
- H + Nebularine + Phosphate <-> Purine + alpha D Ribose 1 phosphate in the cytoplasm. purine nucleoside phosphorylase  nebularine (EC 2.4.2.1), encoded by CH8_1174 or CH8_1014 or CH8_1169.

Membrane Lipid Metabolism
- Acetyl CoA + ATP + Bicarbonate -> ADP + H + Malonyl CoA + Phosphate in the cytoplasm. acetyl-CoA carboxylase (EC 6.4.1.2), encoded by CH8_1227 or (CH8_0443 and CH8_0439 and CH8_0441 and CH8_0442 and CH8_1227).

PEP-dependent transporter
- Phosphoenolpyruvate [cytoplasm] + D Sorbitol [extracellular] -> Pyruvate [cytoplasm] + D Sorbitol 6 phosphate [cytoplasm]. D-sorbitol transport via PEP:Pyr PTS, encoded by CH8_1345 and CH8_1344.

Oxidative Phosphorylation
- H + Nicotinamide adenine dinucleotide phosphate reduced + Oxidized thioredoxin -> NADP+ + Reduced thioredoxin in the cytoplasm. thioredoxin reductase (NADPH) (EC 1.6.4.5, 1.8.1.9), encoded by CH8_1900 and (CH8_1506 or CH8_1745).

ATP-driven transport
- L Arginine [extracellular] + ATP [cytoplasm] + H2O [cytoplasm] -> ADP [cytoplasm] + L Arginine [cytoplasm] + H [cytoplasm] + Phosphate [cytoplasm]. L-arginine transport via ABC system (EC 3.6.3.21), encoded by CH8_1577 or CH8_1579 or CH8_1580.
- asparagine [extracellular] + ATP [cytoplasm] + H2O [extracellular] -> ADP [cytoplasm] + L Asparagine [cytoplasm] + H [cytoplasm] + Phosphate [cytoplasm]. L-asparagine transport via ABC system, no gene assigned.

Nicotinate and nicotinamide metabolism
- H + Nicotinate + 5 Phospho alpha D ribose 1 diphosphate -> Nicotinate D ribonucleotide + Diphosphate in the cytoplasm. NAPRTase (EC 2.4.2.11), encoded by CH8_0276.

Anaplerotic Reactions
- H2O + Diphosphate -> H + 2 Phosphate in the cytoplasm. inorganic diphosphatase (EC 3.6.1.1), encoded by CH8_0423.
- CO2 + H2O + Phosphoenolpyruvate -> H + Oxaloacetate + Phosphate in the cytoplasm. phosphoenolpyruvate carboxylase (EC 4.1.1.31), encoded by CH8_0812.

Nitrogen metabolism
- 2 2 Nitropropane + Superoxide -> 2 Acetone + 2 H + 2 Nitrite in the cytoplasm. 2-nitropropane dioxygenase (EC 1.13.11.32, 1.13.12.16), encoded by CH8_0435.

Glutathione metabolism
- 2 Reduced glutathione + NADP+ <-> Oxidized glutathione + H + Nicotinamide adenine dinucleotide phosphate reduced in the cytoplasm. glutathione disulfide reductase, encoded by CH8_0455.

Glutamate metabolism
- L Glutamate + H2O + NADP+ <-> 2 Oxoglutarate + H + Nicotinamide adenine dinucleotide phosphate reduced + Ammoniu in the cytoplasm. glutamate dehydrogenase (NADP) (EC 1.4.1.13, 1.4.1.3, 1.4.1.4), encoded by CH8_0483.
- ATP + L Glutamate + Ammoniu -> ADP + L Glutamine + H + Phosphate in the cytoplasm. glutamine synthetase (EC 6.3.1.2), encoded by CH8_1875.

Cholesterol metabolism
- CoA + H + Hydroxymethylglutaryl CoA <-> Acetoacetyl CoA + Acetyl CoA + H2O in the cytoplasm. Hydroxymethylglutaryl CoA synthase (EC 2.3.3.10), encoded by CH8_0640.

Glyoxylate Metabolism
- ATP + R Glycerate -> 3 Phospho D glycerate + ADP + H in the cytoplasm. glycerate kinase (EC 2.7.1.31), encoded by CH8_0703.

Thiamine metabolism
- 5 amino 1 5 phospho D ribosyl imidazole + H2O -> 4 Amino 5 hydroxymethyl 2 methylpyrimidine + Glycolaldehyde + 0.5 Superoxide + Phosphate in the cytoplasm. 4-amino-5-hydroxymethyl-2-methylpyrimidine synthetase, encoded by CH8_0839.
- ATP [cytoplasm] + Thiamin [extracellular] -> AMP [cytoplasm] + H [cytoplasm] + Thiamine diphosphate [cytoplasm]. thiamine diphosphokinase (EC 2.7.6.2), encoded by CH8_1892.

Methionine and cysteine metabolism
- H2O + S Ribosyl L homocysteine -> L Homocysteine + D Ribose in the cytoplasm. ribosylhomocysteinase, no gene assigned.
- 5 Methyltetrahydropteroyltri L glutamate + L Homocysteine -> L Methionine + Tetrahydropteroyltri L glutamate in the cytoplasm. 5-methyltetrahydropteroyltriglutamate homocysteine S-methyltransferase, encoded by CH8_0868.

Vitamins and Cofactor Biosynthesis
- D 4 Phosphopantothenate + CTP + L Cysteine -> N R 4 Phosphopantothenoyl L cysteine + CDP + H + Phosphate in the cytoplasm. phosphopantothenate-cysteine ligase (EC 6.3.2.5), encoded by CH8_0876.

Tetrahydrobiopterin
- 2 Amino 4 hydroxy 6 erythro 1 2 3 trihydroxypropyl dihydropteridine triphosphate -> 6 Pyruvoyl 5 6 7 8 tetrahydropterin + Inorganic triphosphate in the cytoplasm. 6-pyruvoyltetrahydropterin synthase (EC 4.2.3.12), encoded by CH8_0909.

Purine metabolism
- ATP + IDP <-> ADP + ITP in the cytoplasm. nucleoside-diphosphate kinase (ATP:IDP) (EC 2.7.4.6), encoded by CH8_0981.

Carbohydrate Metabolism
- S 2 Acetolactate + H -> R Acetoin + CO2 in the cytoplasm. acetolactate decarboxylase (EC 4.1.1.5), encoded by CH8_0999.

Lipopolysaccharide Biosynthesis / Recycling
- H2O + UDP 2 3 bis 3 hydroxytetradecanoyl glucosamine -> 2 H + 2 3 Bis 3 hydroxytetradecanoyl beta D glucosaminyl 1 phosphate + UMP in the cytoplasm. UDP-sugar hydrolase (EC 3.6.1.54), encoded by CH8_1792.

Pyrimidine metabolism
- ITP + Uridine -> H + IDP + UMP in the cytoplasm. uridine kinase (ITP:Uridine) (EC 2.7.1.48), encoded by CH8_1336.
- dCMP + H2O + H <-> dUMP + Ammoniu in the cytoplasm. DCMP deaminase (EC 3.5.4.12), encoded by CH8_1837.

Respiration
- H + Nicotinamide adenine dinucleotide reduced + Superoxide -> Hydrogen peroxide + NAD+ in the cytoplasm. NADH oxidase  (H2O2 forming), encoded by CH8_1361.

Galactose metabolism
- alpha D Galactose 1 phosphate + UDPglucose <-> UDPgalactose + D Glucose 1 phosphate in the cytoplasm. galactose-1-phosphate uridylyltransferase (EC 2.7.7.10, 2.7.7.64), encoded by CH8_1490.
- D Glucose 1 phosphate + H + UTP <-> Diphosphate + UDPglucose in the cytoplasm. UTP-glucose-1-phosphate uridylyltransferase, encoded by CH8_1939.

Methylglyoxal Metabolism
- Reduced glutathione + Methylglyoxal -> R S Lactoylglutathione in the cytoplasm. lactoylglutathione lyase (EC 4.4.1.5), encoded by CH8_1619.
- H2O + R S Lactoylglutathione -> Reduced glutathione + H + D-Lactate in the cytoplasm. hydroxyacylglutathione hydrolase (EC 3.1.2.6), encoded by CH8_0896.

Folate biosynthesis
- 2 Amino 4 hydroxy 6 D erythro 1 2 3 trihydroxypropyl 7 8 dihydropteridine -> 2 Amino 4 hydroxy 6 hydroxymethyl 7 8 dihydropteridine + Glycolaldehyde in the cytoplasm. dihydroneopterin aldolase, encoded by CH8_1628.

Tetrahydramethanopterin Biosynthesis
- 2 Amino 4 hydroxy 6 hydroxymethyl 7 8 dihydropteridine diphosphate + 4 Aminobenzoate -> Dihydropteroate + Diphosphate in the cytoplasm. 7,8 dihydropteroate synthase (methanopterin), encoded by CH8_1630.

Phenylalanine, tyrosine and tryptophan biosynthesis
- N 5 Phospho D ribosyl anthranilate <-> 1 2 Carboxyphenylamino 1 deoxy D ribulose 5 phosphate in the cytoplasm. phosphoribosylanthranilate isomerase (EC 5.3.1.24), encoded by CH8_1677.

COA SYNTHESIS
- ATP + H + Pantetheine 4 phosphate <-> Dephospho CoA + Diphosphate in the cytoplasm. pantetheine-phosphate adenylyltransferase, encoded by CH8_1743.

Butanoate metabolism
- CO2 + H2O <-> H + Bicarbonate in the cytoplasm. HCO3 equilibration reaction (EC 4.2.1.1), encoded by CH8_1925.

Glycerophospholipid metabolism
- sn Glycerol 3 phosphate + NAD+ <-> Dihydroxyacetone phosphate + H + Nicotinamide adenine dinucleotide reduced in the cytoplasm. glycerol-3-phosphate dehydrogenase (NAD) (EC 1.1.1.8, 1.1.1.94), encoded by CH8_1938.

Biomass and maintenance functions
- ATP + H2O -> ADP + H + Phosphate in the cytoplasm. ATP maintenance requirement (EC 3.6.1.15, 3.6.1.3, 3.6.1.5), no gene assigned.

Citrate cycle (TCA cycle)
- Isocitrate + NAD+ -> 2 Oxoglutarate + CO2 + Nicotinamide adenine dinucleotide reduced in the cytoplasm. isocitrate dehydrogenase  (NAD) (EC 1.1.1.286, 1.1.1.41), no gene assigned. Closed in the default model.

Carbohydrates and related molecules
- beta D glucose 6 phosphate <-> beta D Glucose 1 phosphate in the cytoplasm. b-phosphoglucomutase (EC 5.4.2.6), encoded by CH8_0430.

Coenzymes and prosthetic groups
- Fe2+ + Protoporphyrin <-> H + Protoheme in the cytoplasm. Heme B synthesis reaction (EC 4.99.1.1), encoded by CH8_1006.

Inorganic Ion Transport and Metabolism
- arsenate + 2 Reduced glutathione -> arsenite + Oxidized glutathione + H2O in the cytoplasm. arsenate reductase (EC 1.20.4.1), encoded by CH8_1611.

Cofactor and Prosthetic Group Metabolism
- Hydrogen peroxide + Reduced thioredoxin -> 2 H2O + Oxidized thioredoxin in the cytoplasm. hydrogen peroxide reductase (thioredoxin) (EC 1.11.1.15, 1.11.1.16), encoded by CH8_1060 and CH8_1900.

Alternate Carbon, Butanediol Metabolism
- R Acetoin + CoA + NAD+ <-> Acetaldehyde + Acetyl CoA + H + Nicotinamide adenine dinucleotide reduced in the cytoplasm. acetoin dehydrogenase, encoded by CH8_1108 and CH8_1109 and CH8_1107 and CH8_1106.